Vitamin B6 metabolism in Streptococcus agalactiae LADL 90 503
Subsystem of AGORA2 Streptococcus agalactiae LADL 90 503, a genome-scale metabolic model of Streptococcus agalactiae LADL 90 503, version 2.01. It holds 7 reactions and 7 genes.

1. Erythronate 4-phosphate (4per) dehydrogenase, EC 1.1.1.290
   4-Phospho-D-erythronate + Nicotinamide adenine dinucleotide <=> proton + Nicotinamide adenine dinucleotide - reduced + 2-Oxo-3-hydroxy-4-phosphobutanoate  (cytosol)
   Genes: 1266066.3.481_4.peg

2. O-Phospho-4-hydroxy-L-threonine:2-oxoglutarate aminotransferase, EC 2.6.1.52
   L-glutamate + 2-Oxo-3-hydroxy-4-phosphobutanoate <=> 2-Oxoglutarate + O-Phospho-4-hydroxy-L-threonine  (cytosol)
   Genes: 1266066.3.483.peg

3. 4-Hydroxy-L-threonine synthase, EC 4.2.3.1
   Water + O-Phospho-4-hydroxy-L-threonine => 4-Hydroxy-L-threonine + hydrogenphosphate  (cytosol)
   Genes: GBS90503_RS08345 or WP_001029124.1

4. Pyridoxine biosynthesis glutamine amidotransferase, EC 2.4.2.-
   Glyceraldehyde 3-phosphate + L-glutamine + D-ribulose 5-phosphate(2-) => L-glutamate + 3 Water + proton + hydrogenphosphate + Pyridoxal 5-phosphate  (cytosol)

5. Pyridoxamine Kinase, EC 2.7.1.35
   ATP + Pyridoxamine => ADP + proton + Pyridoxamine 5-phosphate  (cytosol)
   Genes: WP_001220325.1 or GBS90503_RS10165

6. Pyridoxal Kinase, EC 2.7.1.35
   ATP + Pyridoxal => ADP + proton + Pyridoxal 5-phosphate  (cytosol)
   Genes: 1266066.3.1040_12.peg

7. Pyridoxine Kinase, EC 2.7.1.35
   ATP + Pyridoxine => ADP + proton + Pyridoxine 5-phosphate  (cytosol)
   Genes: WP_001220325.1 or GBS90503_RS10165

Genes: GBS90503_RS08345, WP_001029124.1, 1266066.3.483.peg, 1266066.3.481_4.peg, WP_001220325.1, GBS90503_RS10165, 1266066.3.1040_12.peg